One subsystem of Model Exported from COBRA Toolbox (emilpaulitz/PCM), a genome-scale metabolic model of an organism or community that the file does not name: 6 reactions and 2 genes.

- Adenosine 5-triphosphate + Uridine diphosphate → Adenosine 5-diphosphate + Uridine triphosphate in the chloroplast. ATP:UDP phosphotransferase (EC 2.7.4.6), encoded by ATYo_0_5G61860.
- Adenosine 5-diphosphate + Uridine diphosphate → Adenosine 5-triphosphate + Uridine 5-phosphate in the chloroplast. ATP:UMP phosphotransferase (reversible), encoded by ATYo_0_3G27840.
- Adenosine 5-triphosphate + Uridine 5-phosphate → Adenosine 5-diphosphate + Uridine diphosphate in the chloroplast. ATP:UMP phosphotransferase, encoded by ATYo_0_3G27840.
- Adenosine 5-diphosphate + CDP → Adenosine 5-triphosphate + Cytidine 5-monophosphate in the chloroplast. ATP:CMP phosphotransferase (reversible), no gene assigned. Imported from aragem model, gpr from Uniprot
- Adenosine 5-triphosphate + Cytidine 5-monophosphate → Adenosine 5-diphosphate + CDP in the chloroplast. ATP:CMP phosphotransferase, no gene assigned. Imported from aragem model, gpr from Uniprot
- Adenosine 5-triphosphate + CDP → Adenosine 5-diphosphate + Cytidine triphosphate in the chloroplast. ATP:CDP phosphotransferase (EC 2.7.4.6), encoded by ATYo_0_5G61860.

Subsystem: MetaCyc:pyrimidine ribonucleotides interconversion